Phenylalanine, tyrosine and tryptophan biosynthesis in an organism or community that the file does not name
Subsystem of Escherichia_28 (cgj-tang/MAMBO_MCMC_run), a genome-scale metabolic model of an organism or community that the file does not name. It holds 18 reactions and 18 genes.
The model file names no subsystems; reactions are grouped by the subsystem or pathway that their identifiers have in BiGG, VMH, KEGG or MetaCyc, so a group may be only a fragment of its pathway.

- H2O + Phosphoenolpyruvate + D-Erythrose4-phosphate -> Phosphate + H+ + DAHP in the cytosol_0. Phosphoenolpyruvate:D-erythrose-4-phosphate (EC 2.5.1.54, 4.1.2.15), encoded by unknown gene and ((kb|g.3201.peg.3246) or (kb|g.3201.peg.188)) and unknown gene.
- DAHP -> Phosphate + H+ + 5-Dehydroquinate in the cytosol_0. 2-Dehydro-3-deoxy-D-arabino-heptonate 7-phosphate phosphate-lyase (EC 4.2.3.4), encoded by kb|g.3201.peg.436.
- 5-Dehydroquinate -> H2O + 3-Dehydroshikimate in the cytosol_0. 3-Dehydroquinate hydro-lyase (EC 4.2.1.10), encoded by kb|g.3201.peg.4736.
- NADP + Shikimate <-> NADPH + H+ + 3-Dehydroshikimate in the cytosol_0. Shikimate:NADP+ 5-oxidoreductase (EC 1.1.1.25, 1.1.1.282), encoded by (kb|g.3201.peg.4617) or (kb|g.3201.peg.5054).
- Oxaloacetate + Pretyrosine <-> L-Aspartate + Prephenate in the cytosol_0. L-Aspartate:2-oxoglutarate aminotransferase (EC 2.6.1.57, 2.6.1.78), encoded by kb|g.3201.peg.1292.
- H+ + Prephenate -> H2O + CO2 + Phenylpyruvate in the cytosol_0. Prephenate hydro-lyase (decarboxylating) (EC 4.2.1.51, 4.2.1.91), encoded by kb|g.3201.peg.3763.
- NADP + Prephenate -> NADPH + CO2 + p-hydroxyphenylpyruvate in the cytosol_0. Prephenate:NADP+ oxidoreductase(decarboxylating) (EC 1.3.1.13), encoded by kb|g.3201.peg.3386.
- NAD + Prephenate -> NADH + CO2 + p-hydroxyphenylpyruvate in the cytosol_0. Prephenate:NAD+ oxidoreductase(decarboxylating) (EC 1.3.1.12), encoded by kb|g.3201.peg.3386.
- ATP + Shikimate <-> ADP + 3-phosphoshikimate in the cytosol_0. ATP:shikimate 3-phosphotransferase (EC 2.7.1.71), encoded by (kb|g.3201.peg.286) or (kb|g.3201.peg.3049).
- Phosphoenolpyruvate + 3-phosphoshikimate <-> Phosphate + H+ + 5-O--1-Carboxyvinyl-3-phosphoshikimate in the cytosol_0. Phosphoenolpyruvate:3-phosphoshikimate (EC 2.5.1.19), encoded by kb|g.3201.peg.2817.
- 5-O--1-Carboxyvinyl-3-phosphoshikimate -> Phosphate + H+ + Chorismate in the cytosol_0. 5-O-(1-Carboxyvinyl)-3-phosphoshikimate phosphate-lyase (EC 4.2.3.5), encoded by kb|g.3201.peg.2950.
- NH3 + Chorismate -> H2O + Pyruvate + H+ + Anthranilate in the cytosol_0. Chorismate pyruvate-lyase (amino-accepting) (EC 4.1.3.27), encoded by (kb|g.3201.peg.46) and (kb|g.3201.peg.639).
- Anthranilate + PRPP -> PPi + N-5-phosphoribosyl-anthranilate in the cytosol_0. N-(5-Phospho-D-ribosyl)anthranilate:pyrophosphate (EC 2.4.2.18), encoded by kb|g.3201.peg.46.
- N-5-phosphoribosyl-anthranilate <-> 1-(2-carboxyphenylamino)-1-deoxyribulose 5-phosphate in the cytosol_0. N-(5-Phospho-beta-D-ribosyl)anthranilate ketol-isomerase (EC 5.3.1.24), encoded by kb|g.3201.peg.429.
- H+ + 1-(2-carboxyphenylamino)-1-deoxyribulose 5-phosphate -> H2O + CO2 + Indoleglycerol phosphate in the cytosol_0. 1-(2-Carboxyphenylamino)-1-deoxy-D-ribulose-5-phosphate (EC 4.1.1.48), encoded by kb|g.3201.peg.429.
- Indoleglycerol phosphate <-> Glyceraldehyde3-phosphate + indol in the cytosol_0. (1S,2R)-1-C-(indol-3-yl)glycerol 3-phosphate (EC 4.1.2.8, 4.2.1.20), encoded by (kb|g.3201.peg.638) and (kb|g.3201.peg.272).
- L-Serine + indol -> H2O + L-Tryptophan in the cytosol_0. L-Serine hydro-lyase (adding indoleglycerol-phosphate) (EC 4.2.1.122, 4.2.1.20), encoded by (kb|g.3201.peg.638) and (kb|g.3201.peg.272).
- L-Glutamine + Chorismate -> Pyruvate + L-Glutamate + H+ + Anthranilate in the cytosol_0. Chorismate pyruvate-lyase (amino-accepting) (EC 4.1.3.27), encoded by (kb|g.3201.peg.46) and (kb|g.3201.peg.639).

Genes: kb|g.3201.peg.436, kb|g.3201.peg.3246, kb|g.3201.peg.188, kb|g.3201.peg.638, kb|g.3201.peg.272, kb|g.3201.peg.429, kb|g.3201.peg.4736, kb|g.3201.peg.1292, kb|g.3201.peg.3763, kb|g.3201.peg.46, kb|g.3201.peg.639, kb|g.3201.peg.2950, kb|g.3201.peg.2817, kb|g.3201.peg.3386, kb|g.3201.peg.286, kb|g.3201.peg.3049, kb|g.3201.peg.4617, kb|g.3201.peg.5054